A KEGG organism pathway
Organism: Sinomicrobium kalidii (Prokaryotes > Bacteria > Bacteroidota > Sinomicrobium)
Projected from a reference pathway through KEGG orthologs, so not all of it need apply to this organism.
Only part of this genome's gene assignments is listed here. (part 4 of 4)

## Further reactions
* Tetrahydrofolate <=> 10-Formyltetrahydrofolate. 10-Formyltetrahydrofolate + H2O <=> Formate + Tetrahydrofolate (R00944, EC 3.5.1.10). Catalysed by formyltetrahydrofolate deformylase: purU (LS482_17635).
* Tetrahydrofolate <=> 5,10-Methenyltetrahydrofolate. 5'-Phosphoribosylglycinamide + 5,10-Methenyltetrahydrofolate + H2O <=> 5'-Phosphoribosyl-N-formylglycinamide + Tetrahydrofolate (R04326, EC 2.1.2.2). Catalysed by phosphoribosylglycinamide formyltransferase 1: LS482_07030.
* Adenosine <=> Adenine. Adenosine + Orthophosphate <=> Adenine + alpha-D-Ribose 1-phosphate (R01561, EC 2.4.2.1). Catalysed by purine-nucleoside phosphorylase: LS482_07850; purine-nucleoside phosphorylase: deoD.
* dATP <=> dADP. dATP + Pyruvate <=> dADP + Phosphoenolpyruvate (R01138, EC 2.7.1.40). Catalysed by pyruvate kinase: pyk.
* dAMP <=> Deoxyadenosine. dAMP + H2O <=> Deoxyadenosine + Orthophosphate (R02088, EC 3.1.3.5). Catalysed by 5'/3'-nucleotidase: surE.
* Deoxyadenosine <=> Adenine. Deoxyadenosine + Orthophosphate <=> Adenine + 2-Deoxy-D-ribose 1-phosphate (R02557, EC 2.4.2.1). Catalysed by purine-nucleoside phosphorylase: LS482_07850; purine-nucleoside phosphorylase: deoD.
* L-Methionine <=> Methanethiol. L-Methionine + H2O <=> Methanethiol + Ammonia + 2-Oxobutanoate (R00654, EC 4.4.1.11). Catalysed by methionine-gamma-lyase: LS482_15875.
* L-Methionine <=> L-Methionine S-oxide. L-Methionine + Thioredoxin disulfide + H2O <=> L-Methionine S-oxide + Thioredoxin (R02025, EC 1.8.4.14). Catalysed by L-methionine (R)-S-oxide reductase: LS482_05765.
* Hypoxanthine <=> Adenine. Adenine + H2O <=> Hypoxanthine + Ammonia (R01244, EC 3.5.4.2). Catalysed by adenine deaminase: ade (LS482_09115).
* Hypoxanthine <=> Deoxyinosine. Deoxyinosine + Orthophosphate <=> Hypoxanthine + 2-Deoxy-D-ribose 1-phosphate (R02748, EC 2.4.2.1). Catalysed by purine-nucleoside phosphorylase: LS482_07850; purine-nucleoside phosphorylase: deoD.
* Dimethylallyl diphosphate <=> tRNA containing 6-isopentenyladenosine. Dimethylallyl diphosphate + tRNA adenine <=> Diphosphate + tRNA containing 6-isopentenyladenosine (R01122, EC 2.5.1.75). Catalysed by tRNA dimethylallyltransferase: miaA (LS482_21425).
* alpha-D-Glucose <=> D-Fructose (R00878, EC 5.3.1.5). Catalysed by xylose isomerase: xylA (LS482_12530).
* D-Fructose <=> D-Fructose 6-phosphate. ATP + D-Fructose <=> ADP + D-Fructose 6-phosphate (R00760, EC 2.7.1.4). Catalysed by fructokinase: LS482_14620.
* D-Fructose 1-phosphate <=> Glycerone phosphate. D-Fructose 1-phosphate <=> Glycerone phosphate + D-Glyceraldehyde (R02568, EC 4.1.2.13). Catalysed by fructose-bisphosphate aldolase, class II: fbaA.
* alpha-D-Glucose <=> beta-D-Glucose (R01602, EC 5.1.3.3). Catalysed by aldose 1-epimerase: LS482_04550, LS482_14580, LS482_19985, LS482_20445.
* CMP <=> Cytidine. CMP + H2O <=> Cytidine + Orthophosphate (R00511, EC 3.1.3.5). Catalysed by 5'/3'-nucleotidase: surE.
* Cytidine <=> Uridine. Cytidine + H2O <=> Uridine + Ammonia (R01878, EC 3.5.4.5). Catalysed by cytidine deaminase: cdd (LS482_06310).
* CMP <=> Cytidine. ATP + Cytidine <=> ADP + CMP (R00513, EC 2.7.1.48). Catalysed by uridine kinase: udk (LS482_02250).
* CMP <=> Cytidine. UTP + Cytidine <=> UDP + CMP (R00516). Catalysed by uridine kinase: udk.
* CMP <=> Cytidine. GTP + Cytidine <=> GDP + CMP (R00517, EC 2.7.1.48). Catalysed by uridine kinase: udk.
* CMP <=> Cytidine. dATP + Cytidine <=> dADP + CMP (R01548). Catalysed by uridine kinase: udk.
* CMP <=> Cytidine. dGTP + Cytidine <=> dGDP + CMP (R02091). Catalysed by uridine kinase: udk.
* CMP <=> Cytidine. dCTP + Cytidine <=> dCDP + CMP (R02371). Catalysed by uridine kinase: udk.
* CMP <=> Cytidine. dUTP + Cytidine <=> dUDP + CMP (R02372). Catalysed by uridine kinase: udk.
* CDP <=> CMP. ATP + CMP <=> ADP + CDP (R00512, EC 2.7.4.25). Catalysed by CMP/dCMP kinase: cmk (LS482_18355).
* L-Serine <=> Dehydroalanine. L-Serine <=> Dehydroalanine + H2O (R00590, EC 4.3.1.17). Catalysed by L-serine dehydratase: LS482_21490.
* L-Serine <=> L-Cysteine. L-Serine + Hydrogen sulfide <=> L-Cysteine + H2O (R00891, EC 4.2.1.22). Catalysed by cystathionine beta-synthase: LS482_14155, LS482_18330.
* L-Serine <=> 5,10-Methylenetetrahydromethanopterin. L-Serine + 5,6,7,8-Tetrahydromethanopterin <=> 5,10-Methylenetetrahydromethanopterin + Glycine + H2O (R09099, EC 2.1.2.1). Catalysed by glycine hydroxymethyltransferase: LS482_00755.
* Chitobiose <=> N-Acetyl-D-glucosamine. Chitobiose + H2O <=> 2 N-Acetyl-D-glucosamine (R00022, EC 3.2.1.52). Catalysed by hexosaminidase: LS482_11420.
* Uroporphyrinogen I <=> Coproporphyrinogen I. Uroporphyrinogen I <=> Coproporphyrinogen I + 4 CO2 (R04972, EC 4.1.1.37). Catalysed by uroporphyrinogen decarboxylase: hemE.
* Heme <=> Heme O. Heme + H2O + trans,trans-Farnesyl diphosphate <=> Heme O + Diphosphate (R07411, EC 2.5.1.141). Catalysed by heme o synthase: cyoE (LS482_05470).
* alpha-D-Ribose 1-phosphate <=> D-Ribose 5-phosphate (R01057, EC 5.4.2.2). Catalysed by phosphoglucomutase: LS482_18000.
* UMP <=> Uridine. UMP + H2O <=> Uridine + Orthophosphate (R00963, EC 3.1.3.5). Catalysed by 5'/3'-nucleotidase: surE.
* UMP <=> Uracil. UMP + Diphosphate <=> Uracil + 5-Phospho-alpha-D-ribose 1-diphosphate (R00966, EC 2.4.2.9). Catalysed by uracil phosphoribosyltransferase: upp (LS482_08960); pyrimidine operon attenuation protein / uracil phosphoribosyltransferase: pyrR (LS482_19395).
* UMP <=> Uridine. UTP + Uridine <=> UDP + UMP (R00967). Catalysed by uridine kinase: udk.
* UMP <=> Uridine. GTP + Uridine <=> GDP + UMP (R00968, EC 2.7.1.48). Catalysed by uridine kinase: udk.
* UMP <=> Uridine. ITP + Uridine <=> IDP + UMP (R00970). Catalysed by uridine kinase: udk.
* UMP <=> Uridine. dGTP + Uridine <=> dGDP + UMP (R01880). Catalysed by uridine kinase: udk.
* UMP <=> Uridine. dTTP + Uridine <=> dTDP + UMP (R02097). Catalysed by uridine kinase: udk.
* UMP <=> Uridine. dCTP + Uridine <=> dCDP + UMP (R02327). Catalysed by uridine kinase: udk.
* UMP <=> Uridine. dUTP + Uridine <=> dUDP + UMP (R02332). Catalysed by uridine kinase: udk.
* Thiamin diphosphate <=> Thiamin monophosphate. Thiamin diphosphate + H2O <=> Thiamin monophosphate + Orthophosphate (R00615, EC 3.6.1.-). Catalysed by ribosome biogenesis GTPase / thiamine phosphate phosphatase: rsgA.
* 2-Polyprenyl-6-methoxy-1,4-benzoquinone <=> 2-Polyprenyl-3-methyl-6-methoxy-1,4-benzoquinone. 2-Polyprenyl-6-methoxy-1,4-benzoquinone + S-Adenosyl-L-methionine <=> 2-Polyprenyl-3-methyl-6-methoxy-1,4-benzoquinone + S-Adenosyl-L-homocysteine (R08774). Catalysed by demethylmenaquinone methyltransferase / 2-methoxy-6-polyprenyl-1,4-benzoquinol methylase: ubiE.
* L-Homocysteine <=> Hydrogen sulfide. L-Homocysteine + H2O <=> Hydrogen sulfide + Ammonia + 2-Oxobutanoate (R01283, EC 4.4.1.2). Catalysed by cystathionine gamma-lyase / homocysteine desulfhydrase: LS482_14990.
* meso-2,6-Diaminoheptanedioate <=> UDP-N-acetylmuramoyl-L-alanyl-gamma-D-glutamyl-meso-2,6-diaminopimelate. ATP + UDP-N-acetylmuramoyl-L-alanyl-D-glutamate + meso-2,6-Diaminoheptanedioate <=> ADP + Orthophosphate + UDP-N-acetylmuramoyl-L-alanyl-gamma-D-glutamyl-meso-2,6-diaminopimelate (R02788, EC 6.3.2.13). Catalysed by UDP-N-acetylmuramoyl-L-alanyl-D-glutamate--2,6-diaminopimelate ligase: LS482_14380.
* UDP-N-acetylmuramoyl-L-alanyl-D-glutamyl-6-carboxy-L-lysyl-D-alanyl-D-alanine <=> Undecaprenyl-diphospho-N-acetylmuramoyl-L-alanyl-D-glutamyl-meso-2,6-diaminopimeloyl-D-alanyl-D-alanine. UDP-N-acetylmuramoyl-L-alanyl-D-glutamyl-6-carboxy-L-lysyl-D-alanyl-D-alanine + di-trans,poly-cis-Undecaprenyl phosphate <=> UMP + Undecaprenyl-diphospho-N-acetylmuramoyl-L-alanyl-D-glutamyl-meso-2,6-diaminopimeloyl-D-alanyl-D-alanine (R05630, EC 2.7.8.13). Catalysed by phospho-N-acetylmuramoyl-pentapeptide-transferase: mraY (LS482_14385).
* Undecaprenyl-diphospho-N-acetylmuramoyl-L-alanyl-D-glutamyl-meso-2,6-diaminopimeloyl-D-alanyl-D-alanine <=> Undecaprenyl-diphospho-N-acetylmuramoyl-(N-acetylglucosamine)-L-alanyl-D-glutamyl-meso-2,6-diaminopimeloyl-D-alanyl-D-alanine. Undecaprenyl-diphospho-N-acetylmuramoyl-L-alanyl-D-glutamyl-meso-2,6-diaminopimeloyl-D-alanyl-D-alanine + UDP-N-acetyl-alpha-D-glucosamine <=> Undecaprenyl-diphospho-N-acetylmuramoyl-(N-acetylglucosamine)-L-alanyl-D-glutamyl-meso-2,6-diaminopimeloyl-D-alanyl-D-alanine + UDP (R05032, EC 2.4.1.227). Catalysed by UDP-N-acetylglucosamine--N-acetylmuramyl-(pentapeptide) pyrophosphoryl-undecaprenol N-acetylglucosamine transferase: murG (LS482_14405).
* Sucrose <=> D-Glucose + D-Fructose. Sucrose + H2O <=> D-Fructose + D-Glucose (R00801, EC 3.2.1.20). Catalysed by alpha-glucosidase: LS482_02940, LS482_07310, LS482_09885, LS482_09980, LS482_21265.
* UDP-glucose <=> alpha,alpha'-Trehalose 6-phosphate. UDP-glucose + alpha-D-Glucose 6-phosphate <=> UDP + alpha,alpha'-Trehalose 6-phosphate (R02737, EC 2.4.1.15). Catalysed by trehalose 6-phosphate synthase/phosphatase: LS482_11405.
* alpha,alpha'-Trehalose 6-phosphate <=> alpha,alpha-Trehalose. alpha,alpha'-Trehalose 6-phosphate + H2O <=> alpha,alpha-Trehalose + Orthophosphate (R02778, EC 3.1.3.12). Catalysed by trehalose 6-phosphate synthase/phosphatase: LS482_11405.
* L-Arabinose <=> L-Ribulose (R01761, EC 5.3.1.4). Catalysed by L-arabinose isomerase: araA (LS482_20440).
* O-Succinyl-L-homoserine <=> L-Homocysteine. O-Succinyl-L-homoserine + Hydrogen sulfide <=> L-Homocysteine + Succinate (R01288, EC 2.5.1.-). Catalysed by O-succinylhomoserine sulfhydrylase: LS482_02755.
* L-Formylkynurenine <=> Formylanthranilate. L-Formylkynurenine + H2O <=> Formylanthranilate + L-Alanine (R03936, EC 3.7.1.3). Catalysed by kynureninase: kynU.
* Anthranilate <=> L-Kynurenine. L-Kynurenine + H2O <=> Anthranilate + L-Alanine (R00987, EC 3.7.1.3). Catalysed by kynureninase: kynU.
* 3-Hydroxyanthranilate <=> Cinnavalininate. 2 3-Hydroxyanthranilate + 4 Oxygen <=> Cinnavalininate + 2 Superoxide + 2 Hydrogen peroxide + 2 H+ (R02670, EC 1.11.1.21). Catalysed by catalase-peroxidase: katG.
* Nicotinate <=> Nicotinamide. Nicotinamide + H2O <=> Nicotinate + Ammonia (R01268, EC 3.5.1.19). Catalysed by nicotinamidase/pyrazinamidase: pncA (LS482_10425).
* Nicotinate D-ribonucleotide <=> Deamino-NAD+. Deamino-NAD+ + H2O <=> AMP + Nicotinate D-ribonucleotide (R03004, EC 3.6.1.22). Catalysed by NAD+ diphosphatase: nudC (LS482_20760).
* Nicotinate D-ribonucleotide <=> Nicotinate D-ribonucleoside. Nicotinate D-ribonucleotide + H2O <=> Nicotinate D-ribonucleoside + Orthophosphate (R03346, EC 3.1.3.5). Catalysed by 5'/3'-nucleotidase: surE.
* Nicotinate D-ribonucleoside <=> Nicotinate. Nicotinate D-ribonucleoside + Orthophosphate <=> Nicotinate + alpha-D-Ribose 1-phosphate + H+ (R02295, EC 2.4.2.1). Catalysed by purine-nucleoside phosphorylase: LS482_07850; purine-nucleoside phosphorylase: deoD.
* dGDP <=> dGTP. dGTP + Pyruvate <=> dGDP + Phosphoenolpyruvate (R01858, EC 2.7.1.40). Catalysed by pyruvate kinase: pyk.
* dGDP <=> dGMP. ATP + dGMP <=> ADP + dGDP (R02090, EC 2.7.4.8). Catalysed by guanylate kinase: gmk.
* dCDP <=> dCMP. ATP + dCMP <=> ADP + dCDP (R01665, EC 2.7.4.25). Catalysed by CMP/dCMP kinase: cmk.
* 1,4-beta-D-Mannan <=> D-Mannose. 1,4-beta-D-Mannan + (n-1) H2O <=> n D-Mannose (R01332, EC 3.2.1.78). Catalysed by mannan endo-1,4-beta-mannosidase: LS482_09955.
* L-Alanine <=> D-Alanine (R00401, EC 5.1.1.1). Catalysed by alanine racemase: alr (LS482_02825).
* Indole <=> L-Tryptophan. L-Serine + Indole <=> L-Tryptophan + H2O (R00674, EC 4.2.1.20). Catalysed by tryptophan synthase alpha chain: trpA; tryptophan synthase beta chain: trpB.
* Thymidine <=> dTMP. ATP + Thymidine <=> ADP + dTMP (R01567, EC 2.7.1.21). Catalysed by thymidine kinase: LS482_10440.
* Thymidine <=> dTMP. dTMP + H2O <=> Thymidine + Orthophosphate (R01569, EC 3.1.3.5). Catalysed by 5'/3'-nucleotidase: surE.
* 7,8-Diaminononanoate <=> 8-Amino-7-(carboxyamino)nonanoate. 7,8-Diaminononanoate + CO2 <=> 8-Amino-7-(carboxyamino)nonanoate (R12933, EC 6.3.3.3). Catalysed by dethiobiotin synthetase: bioD.
* 3-Hydroxypimeloyl-CoA <=> 3-Oxopimeloyl-CoA. 3-Hydroxypimeloyl-CoA + NAD+ <=> 3-Oxopimeloyl-CoA + NADH + H+ (R05305, EC 1.1.1.35). Catalysed by 3-hydroxyacyl-CoA dehydrogenase: LS482_21120.
* 3-Oxopimeloyl-CoA <=> Glutaryl-CoA. 3-Oxopimeloyl-CoA + CoA <=> Glutaryl-CoA + Acetyl-CoA (R05586, EC 2.3.1.16). Catalysed by acetyl-CoA acyltransferase: LS482_21130.
* HCO3- <=> CO2. HCO3- + H+ <=> CO2 + H2O (R10092, EC 4.2.1.1). Catalysed by carbonic anhydrase: LS482_06390.
* Maltose <=> D-Glucose. Maltose + H2O <=> 2 D-Glucose (R00028, EC 3.2.1.20). Catalysed by alpha-glucosidase: LS482_02940, LS482_07310, LS482_09885, LS482_09980, LS482_21265.
* Maltose <=> D-Glucose. Maltose + Orthophosphate <=> D-Glucose + beta-D-Glucose 1-phosphate (R01555, EC 2.4.1.8). Catalysed by maltose phosphorylase: LS482_13845.
* O-Acetyl-L-serine <=> S-Sulfo-L-cysteine. O-Acetyl-L-serine + Thiosulfate <=> S-Sulfo-L-cysteine + Acetate (R03132, EC 2.5.1.144). Catalysed by S-sulfo-L-cysteine synthase (O-acetyl-L-serine-dependent): cysM (LS482_16930).
* Galactosylceramide <=> GM4. Galactosylceramide + N-Acetylneuraminate <=> GM4 + H2O (R04018, EC 3.2.1.18). Catalysed by sialidase-1: LS482_05940, LS482_05965.
* 5-Oxoproline <=> L-Glutamate. ATP + 5-Oxoproline + 2 H2O <=> ADP + Orthophosphate + L-Glutamate (R00251, EC 3.5.2.9). Catalysed by 5-oxoprolinase (ATP-hydrolysing) subunit A: pxpA (LS482_20505).
* Propanoate <=> Propanoyl-CoA. ATP + Propanoate + CoA <=> AMP + Diphosphate + Propanoyl-CoA (R00925, EC 6.2.1.1). Catalysed by acetyl-CoA synthetase: acs.
* D-Tagatose 6-phosphate <=> D-Tagatose 1,6-bisphosphate. D-Tagatose 6-phosphate + ATP <=> D-Tagatose 1,6-bisphosphate + ADP (R03236, EC 2.7.1.11). Catalysed by 6-phosphofructokinase 1: pfkA.
* D-Tagatose 6-phosphate <=> D-Tagatose 1,6-bisphosphate. CTP + D-Tagatose 6-phosphate <=> CDP + D-Tagatose 1,6-bisphosphate (R03237, EC 2.7.1.11). Catalysed by 6-phosphofructokinase 1: pfkA.
* D-Tagatose 6-phosphate <=> D-Tagatose 1,6-bisphosphate. UTP + D-Tagatose 6-phosphate <=> UDP + D-Tagatose 1,6-bisphosphate (R03238, EC 2.7.1.11). Catalysed by 6-phosphofructokinase 1: pfkA.
* D-Tagatose 6-phosphate <=> D-Tagatose 1,6-bisphosphate. ITP + D-Tagatose 6-phosphate <=> IDP + D-Tagatose 1,6-bisphosphate (R03239, EC 2.7.1.11). Catalysed by 6-phosphofructokinase 1: pfkA.
* Putrescine <=> N-Acetylputrescine. Acetyl-CoA + Putrescine <=> CoA + N-Acetylputrescine (R01154, EC 2.3.1.57). Catalysed by diamine N-acetyltransferase: LS482_00030.
* N1-(3-Aminopropyl)agmatine <=> Spermidine. N1-(3-Aminopropyl)agmatine + H2O <=> Spermidine + Urea (R10347, EC 3.5.3.24). Catalysed by N1-aminopropylagmatine ureohydrolase: speB (LS482_20410).
* L-Glutamate 5-semialdehyde <=> L-Glutamate. L-Glutamate 5-semialdehyde + NAD+ + H2O <=> L-Glutamate + NADH + H+ (R00245, EC 1.2.1.88). Catalysed by 1-pyrroline-5-carboxylate dehydrogenase: pruA.
* 3'-Phosphoadenylyl sulfate <=> Adenylyl sulfate. 3'-Phosphoadenylyl sulfate + H2O <=> Adenylyl sulfate + Orthophosphate (R00508, EC 3.1.3.7). Catalysed by 3'(2'), 5'-bisphosphate nucleotidase: cysQ (LS482_11655); bifunctional oligoribonuclease and PAP phosphatase NrnA: LS482_17725.
* D-Galactose <=> D-Tagatose (R13545, EC 5.3.1.4). Catalysed by L-arabinose isomerase: araA.
* Arabinan <=> L-Arabinose. Arabinan + H2O <=> Arabinan + L-Arabinose (R01762, EC 3.2.1.55). Catalysed by alpha-L-arabinofuranosidase: LS482_20425.
* Lactose <=> alpha-D-Glucose + D-Galactose. Lactose + H2O <=> alpha-D-Glucose + D-Galactose (R01678, EC 3.2.1.23). Catalysed by beta-galactosidase: LS482_02025, LS482_03850, LS482_07335, LS482_18490, LS482_18585, LS482_18975, LS482_19085, LS482_21270.
* sn-Glycerol 3-phosphate <=> Glycerol. ATP + Glycerol <=> ADP + sn-Glycerol 3-phosphate (R00847, EC 2.7.1.30). Catalysed by glycerol kinase: glpK (LS482_15145).
* N-Acetyl-D-glucosamine 6-phosphate <=> D-Glucosamine 6-phosphate. N-Acetyl-D-glucosamine 6-phosphate + H2O <=> D-Glucosamine 6-phosphate + Acetate (R02059, EC 3.5.1.25). Catalysed by N-acetylglucosamine-6-phosphate deacetylase: nagA (LS482_06560).
* N-Acetyl-D-glucosamine 6-phosphate <=> N-Acetylmuramic acid 6-phosphate. (R)-Lactate + N-Acetyl-D-glucosamine 6-phosphate <=> N-Acetylmuramic acid 6-phosphate + H2O (R08555, EC 4.2.1.126). Catalysed by N-acetylmuramic acid 6-phosphate etherase: murQ (LS482_16855).
* 1-Aminocyclopropane-1-carboxylate <=> 2-Oxobutanoate. 1-Aminocyclopropane-1-carboxylate + H2O <=> 2-Oxobutanoate + Ammonia (R00997, EC 3.5.99.7). Catalysed by 1-aminocyclopropane-1-carboxylate deaminase: LS482_02715.
* Globotriaosylceramide <=> Globoside. H2O + Globoside <=> N-Acetyl-D-galactosamine + Globotriaosylceramide (R05963, EC 3.2.1.52). Catalysed by hexosaminidase: LS482_11420.
* GM3 <=> GM2. GM2 + H2O <=> GM3 + N-Acetyl-D-galactosamine (R06004, EC 3.2.1.52). Catalysed by hexosaminidase: LS482_11420.
* 5-Dehydro-4-deoxy-D-glucuronate <=> (4S)-4,6-Dihydroxy-2,5-dioxohexanoate (R04383, EC 5.3.1.17). Catalysed by 4-deoxy-L-threo-5-hexosulose-uronate ketol-isomerase: kduI (LS482_16430).
* Cardiolipin <=> Phosphatidylglycerol. 2 Phosphatidylglycerol <=> Cardiolipin + Glycerol (R07390, EC 2.7.8.-). Catalysed by cardiolipin synthase A/B: cls (LS482_13500).
* D-Glucose 6-phosphate <=> D-Fructose 6-phosphate (R00771, EC 5.3.1.9). Catalysed by glucose-6-phosphate isomerase: pgi.
* Lactosylceramide <=> Glucosylceramide. Lactosylceramide + H2O <=> Glucosylceramide + D-Galactose (R03355, EC 3.2.1.23). Catalysed by beta-galactosidase: LS482_02025, LS482_03850, LS482_07335, LS482_18490, LS482_18585, LS482_18975, LS482_19085, LS482_21270.
* Lactosylceramide sulfate <=> Gangliotriaosylceramide-II3 sulfate. Gangliotriaosylceramide-II3 sulfate + H2O <=> Lactosylceramide sulfate + N-Acetyl-D-galactosamine (R12963, EC 3.2.1.52). Catalysed by hexosaminidase: LS482_11420.
* Glutathione <=> Cys-Gly. Glutathione + H2O <=> Cys-Gly + L-Glutamate (R00494, EC 3.4.19.13). Catalysed by gamma-glutamyltranspeptidase / glutathione hydrolase: ggt (LS482_21590).
* Glutathione <=> (5-L-Glutamyl)-L-amino acid. Glutathione + L-Amino acid <=> Cys-Gly + (5-L-Glutamyl)-L-amino acid (R01262, EC 2.3.2.2). Catalysed by gamma-glutamyltranspeptidase / glutathione hydrolase: ggt.
* R-S-Glutathione <=> R-S-Cysteinylglycine. R-S-Glutathione + H2O <=> R-S-Cysteinylglycine + L-Glutamate (R03916, EC 2.3.2.2). Catalysed by gamma-glutamyltranspeptidase / glutathione hydrolase: ggt.
* Glutathione disulfide <=> Glutathione. Hydrogen peroxide + 2 Glutathione <=> Glutathione disulfide + 2 H2O (R00274, EC 1.11.1.9). Catalysed by glutathione peroxidase: LS482_14985.
* 4-Hydroxy-2-oxoglutarate <=> Glyoxylate. 4-Hydroxy-2-oxoglutarate <=> Pyruvate + Glyoxylate (R00470, EC 4.1.3.42). Catalysed by 2-dehydro-3-deoxyphosphogluconate aldolase / (4S)-4-hydroxy-2-oxoglutarate aldolase: LS482_16450.
* L-Asparagine <=> L-Aspartate. ATP + L-Aspartate + L-Glutamine + H2O <=> AMP + Diphosphate + L-Asparagine + L-Glutamate (R00578, EC 6.3.5.4). Catalysed by asparagine synthase (glutamine-hydrolysing): asnB (LS482_14140).
* D-Xylose <=> D-Xylulose (R01432, EC 5.3.1.5). Catalysed by xylose isomerase: xylA.
* Deoxycytidine <=> dCMP. dCMP + H2O <=> Deoxycytidine + Orthophosphate (R01664, EC 3.1.3.5). Catalysed by 5'/3'-nucleotidase: surE.
* (R)-S-Lactoylglutathione <=> (R)-Lactate. (R)-S-Lactoylglutathione + H2O <=> Glutathione + (R)-Lactate (R01736, EC 3.1.2.6). Catalysed by hydroxyacylglutathione hydrolase: LS482_10960.
* Mannitol <=> D-Mannitol 1-phosphate. D-Mannitol 1-phosphate + H2O <=> Mannitol + Orthophosphate (R02167, EC 3.1.3.22). Catalysed by mannitol-1-/sugar-/sorbitol-6-/2-deoxyglucose-6-phosphatase: hxpB (LS482_00180).
* Nicotinamide-beta-riboside <=> Nicotinamide. Nicotinamide-beta-riboside + Orthophosphate <=> Nicotinamide + alpha-D-Ribose 1-phosphate (R02294, EC 2.4.2.1). Catalysed by purine-nucleoside phosphorylase: LS482_07850; purine-nucleoside phosphorylase: deoD.
* Nicotinamide-beta-riboside <=> Nicotinamide D-ribonucleotide. Nicotinamide D-ribonucleotide + H2O <=> Nicotinamide-beta-riboside + Orthophosphate (R02323, EC 3.1.3.5). Catalysed by 5'/3'-nucleotidase: surE.
* Nicotinamide D-ribonucleotide <=> NAD+. NAD+ + H2O <=> AMP + Nicotinamide D-ribonucleotide (R00103, EC 3.6.1.22). Catalysed by NAD+ diphosphatase: nudC.
* L-Rhamnose <=> L-Rhamnulose (R02437, EC 5.3.1.14). Catalysed by L-rhamnose isomerase / sugar isomerase: LS482_10060.
* Deoxycytidine <=> Deoxyuridine. Deoxycytidine + H2O <=> Deoxyuridine + Ammonia (R02485, EC 3.5.4.5). Catalysed by cytidine deaminase: cdd.
* Deoxyuridine <=> dUMP. ATP + Deoxyuridine <=> ADP + dUMP (R02099, EC 2.7.1.21). Catalysed by thymidine kinase: LS482_10440.
* Deoxyuridine <=> dUMP. dUMP + H2O <=> Deoxyuridine + Orthophosphate (R02102, EC 3.1.3.5). Catalysed by 5'/3'-nucleotidase: surE.
* Deoxyuridine <=> Uracil. Deoxyuridine + Orthophosphate <=> Uracil + 2-Deoxy-D-ribose 1-phosphate (R02484, EC 2.4.2.1). Catalysed by purine-nucleoside phosphorylase: LS482_07850; purine-nucleoside phosphorylase: deoD.
* (R)-S-Lactoylglutathione <=> Methylglyoxal. (R)-S-Lactoylglutathione <=> Glutathione + Methylglyoxal (R02530, EC 4.4.1.5). Catalysed by lactoylglutathione lyase: LS482_06015.
* beta-D-Fructose 6-phosphate <=> alpha-D-Glucose 6-phosphate. alpha-D-Glucose 6-phosphate <=> beta-D-Fructose 6-phosphate (R02740, EC 5.3.1.9). Catalysed by glucose-6-phosphate isomerase: pgi.
* 2-Deoxy-D-ribose 5-phosphate <=> D-Glyceraldehyde 3-phosphate. 2-Deoxy-D-ribose 5-phosphate <=> D-Glyceraldehyde 3-phosphate + Acetaldehyde (R01066, EC 4.1.2.4). Catalysed by deoxyribose-phosphate aldolase: deoC (LS482_20680).
* 3-Oxoacyl-[acyl-carrier protein] <=> (3R)-3-Hydroxyacyl-[acyl-carrier protein]. (3R)-3-Hydroxyacyl-[acyl-carrier protein] + NADP+ <=> 3-Oxoacyl-[acyl-carrier protein] + NADPH + H+ (R02767, EC 1.1.1.100). Catalysed by 3-oxoacyl-[acyl-carrier protein] reductase: LS482_06645.
* UDP-N-acetylmuramoyl-L-alanine <=> UDP-N-acetylmuramoyl-L-alanyl-D-glutamate. ATP + UDP-N-acetylmuramoyl-L-alanine + D-Glutamate <=> ADP + Orthophosphate + UDP-N-acetylmuramoyl-L-alanyl-D-glutamate (R02783, EC 6.3.2.9). Catalysed by UDP-N-acetylmuramoylalanine--D-glutamate ligase: murD (LS482_14390).
* UDPMurNAc(oyl-L-Ala-D-gamma-Glu-L-Lys-D-Ala-D-Ala) <=> MurAc(oyl-L-Ala-D-gamma-Glu-L-Lys-D-Ala-D-Ala)-diphospho-undecaprenol. UDPMurNAc(oyl-L-Ala-D-gamma-Glu-L-Lys-D-Ala-D-Ala) + di-trans,poly-cis-Undecaprenyl phosphate <=> UMP + MurAc(oyl-L-Ala-D-gamma-Glu-L-Lys-D-Ala-D-Ala)-diphospho-undecaprenol (R05629, EC 2.7.8.13). Catalysed by phospho-N-acetylmuramoyl-pentapeptide-transferase: mraY.
* MurAc(oyl-L-Ala-D-gamma-Glu-L-Lys-D-Ala-D-Ala)-diphospho-undecaprenol <=> Undecaprenyl-diphospho-N-acetylmuramoyl-(N-acetylglucosamine)-L-alanyl-gamma-D-glutamyl-L-lysyl-D-alanyl-D-alanine. MurAc(oyl-L-Ala-D-gamma-Glu-L-Lys-D-Ala-D-Ala)-diphospho-undecaprenol + UDP-N-acetyl-alpha-D-glucosamine <=> Undecaprenyl-diphospho-N-acetylmuramoyl-(N-acetylglucosamine)-L-alanyl-gamma-D-glutamyl-L-lysyl-D-alanyl-D-alanine + UDP (R05662, EC 2.4.1.227). Catalysed by UDP-N-acetylglucosamine--N-acetylmuramyl-(pentapeptide) pyrophosphoryl-undecaprenol N-acetylglucosamine transferase: murG.
* UDP-N-acetylmuramoyl-L-alanine <=> UDP-N-acetylmuramate. ATP + UDP-N-acetylmuramate + L-Alanine <=> ADP + Orthophosphate + UDP-N-acetylmuramoyl-L-alanine (R03193, EC 6.3.2.8). Catalysed by UDP-N-acetylmuramate--alanine ligase: murC (LS482_14410).
* 3'-AMP <=> Adenosine. 3'-AMP + H2O <=> Adenosine + Orthophosphate (R01562, EC 3.1.3.6). Catalysed by 5'/3'-nucleotidase: surE.
* 3'-UMP <=> Uridine. 3'-UMP + H2O <=> Uridine + Orthophosphate (R01877, EC 3.1.3.6). Catalysed by 5'/3'-nucleotidase: surE.
* Carbamate <=> Carbamoyl phosphate. ATP + Carbamate <=> ADP + Carbamoyl phosphate (R01395, EC 6.3.5.5). Catalysed by carbamoyl-phosphate synthase large subunit: carB; carbamoyl-phosphate synthase small subunit: carA.
* D-Allose 6-phosphate <=> D-Allulose 6-phosphate (R09030, EC 5.3.1.6). Catalysed by ribose 5-phosphate isomerase B: rpiB.
* Glutaminyl-tRNA <=> L-Glutamine. ATP + L-Glutamine + tRNA(Gln) <=> AMP + Diphosphate + Glutaminyl-tRNA (R03652, EC 6.1.1.18). Catalysed by glutaminyl-tRNA synthetase: LS482_09255.
* 3'-CMP <=> Cytidine. 3'-CMP + H2O <=> Cytidine + Orthophosphate (R02370, EC 3.1.3.6). Catalysed by 5'/3'-nucleotidase: surE.
* Globoside <=> alpha-D-Galactosyl-(1->4)-beta-D-galactosyl-(1->4)-beta-D-glucosyl-(1<->1)-ceramide. alpha-D-Galactosyl-(1->4)-beta-D-galactosyl-(1->4)-beta-D-glucosyl-(1<->1)-ceramide + N-Acetyl-D-galactosamine <=> Globoside + H2O (R04184, EC 3.2.1.52). Catalysed by hexosaminidase: LS482_11420.
* N-Acetyl-D-galactosaminyl-(N-acetylneuraminyl)-D-galactosyl-D-glucosylceramide <=> GM3. N-Acetyl-D-galactosaminyl-(N-acetylneuraminyl)-D-galactosyl-D-glucosylceramide + H2O <=> GM3 + N-Acetyl-D-galactosamine (R04586, EC 3.2.1.52). Catalysed by hexosaminidase: LS482_11420.
* GM3 <=> Lactosylceramide. Lactosylceramide + N-Acetylneuraminate <=> GM3 + H2O (R03491, EC 3.2.1.18). Catalysed by sialidase-1: LS482_05940, LS482_05965.
* L-Selenocystathionine <=> Selenohomocysteine. L-Selenocystathionine + H2O <=> Selenohomocysteine + Ammonia + Pyruvate (R04941, EC 4.4.1.13). Catalysed by cysteine-S-conjugate beta-lyase: LS482_07790.
* Selenohomocysteine <=> L-Selenomethionine. Selenohomocysteine + 5-Methyltetrahydropteroyltri-L-glutamate <=> L-Selenomethionine + Tetrahydropteroyltri-L-glutamate (R09365, EC 2.1.1.13, 2.1.1.14). Catalysed by 5-methyltetrahydrofolate--homocysteine methyltransferase: metH, LS482_03985; 5-methyltetrahydropteroyltriglutamate--homocysteine methyltransferase: metE.
* L-Selenomethionine <=> Methaneselenol. L-Selenomethionine + H2O <=> Methaneselenol + Ammonia + 2-Oxobutanoate (R04770, EC 4.4.1.11). Catalysed by methionine-gamma-lyase: LS482_15875.
* L-Selenomethionine <=> Selenomethionyl-tRNA(Met). ATP + L-Selenomethionine + tRNA(Met) <=> AMP + Diphosphate + Selenomethionyl-tRNA(Met) (R04773, EC 6.1.1.10). Catalysed by methionyl-tRNA synthetase: metG (LS482_08980).
* D-Urobilinogen <=> Bilirubin beta-diglucuronide. Bilirubin beta-diglucuronide + 2 H2O + 3 Reduced acceptor <=> D-Urobilinogen + 2 D-Glucuronate + 3 Acceptor (R04979, EC 3.2.1.31). Catalysed by beta-glucuronidase: LS482_19575.
* GA2 <=> Lactosylceramide. GA2 + H2O <=> Lactosylceramide + N-Acetyl-D-galactosamine (R03492, EC 3.2.1.52). Catalysed by hexosaminidase: LS482_11420.
* Guanosine 3'-phosphate <=> Guanosine. Guanosine 3'-phosphate + H2O <=> Guanosine + Orthophosphate (R02148, EC 3.1.3.6). Catalysed by 5'/3'-nucleotidase: surE.
* (S)-2-Aminobutanoate <=> 2-Oxobutanoate. (S)-2-Aminobutanoate + 2-Oxoglutarate <=> 2-Oxobutanoate + L-Glutamate (R10991, EC 2.6.1.42). Catalysed by branched-chain amino acid aminotransferase: LS482_04045, LS482_19345.
* Acyl-[acyl-carrier protein] + Malonyl-[acyl-carrier protein] <=> 3-Oxoacyl-[acyl-carrier protein] + CO2 + Acyl-carrier protein (R02768, EC 2.3.1.179). Catalysed by 3-oxoacyl-[acyl-carrier-protein] synthase II: fabF.

## Other genes on the map
* atpB (LS482_08125): F-type H+-transporting ATPase subunit a [K02108]
* atpE (LS482_08120): F-type H+-transporting ATPase subunit c [K02110]
* atpA (LS482_08105): F-type H+/Na+-transporting ATPase subunit alpha [K02111; EC 7.1.2.2, 7.2.2.1]
* atpD (LS482_10735): F-type H+/Na+-transporting ATPase subunit beta [K02112; EC 7.1.2.2, 7.2.2.1]
* atpH (LS482_08110): F-type H+-transporting ATPase subunit delta [K02113]
* atpG (LS482_08100): F-type H+-transporting ATPase subunit gamma [K02115]
* LS482_05465: cytochrome c oxidase subunit 3 [K02276; EC 7.1.1.9]
* nagB (LS482_03350): glucosamine-6-phosphate deaminase [K02564; EC 3.5.99.6]
* mtgA (LS482_09305): peptidoglycan glycosyltransferase [K03814; EC 2.4.99.28]
* LS482_10520: transglycosylase domain-containing protein [K05366; EC 2.4.99.28, 3.4.16.4]
* pbpC (LS482_06960): penicillin-binding protein 1C [K05367; EC 2.4.99.28]
* mrdA (LS482_04770): penicillin-binding protein 2 [K05515; EC 3.4.16.4]
* ccoN (LS482_13180): cytochrome c oxidase cbb3-type subunit I/II [K15862; EC 7.1.1.9]
* LS482_06855: enduracididine beta-hydroxylase [K20157; EC 1.14.11.40]
* LS482_16540: VCBS repeat-containing protein [K21162]

The pathway described above: Metabolic pathways - Sinomicrobium kalidii
KEGG pathway sinh01100

## Modules complete in this genome
* Lysine biosynthesis, DAP aminotransferase pathway, aspartate => lysine (M00527)
* Valine/isoleucine biosynthesis, pyruvate => valine / 2-oxobutanoate => isoleucine (M00019)
* Tryptophan biosynthesis, chorismate => tryptophan (M00023)
* C10-C20 isoprenoid biosynthesis, bacteria (M00364)
* Histidine biosynthesis, PRPP => histidine (M00026)
* Methionine degradation (M00035)
* De novo purine biosynthesis, PRPP + glutamine => IMP (M00048)
* Adenine ribonucleotide biosynthesis, IMP => ADP,ATP (M00049)
* Cytochrome c oxidase, cbb3-type (M00156)
* beta-Oxidation, acyl-CoA synthesis (M00086)
* CMP-KDO biosynthesis, ribulose-5P => CMP-KDO (M00063)
* Histidine degradation, histidine => N-formiminoglutamate => glutamate (M00045)
* Citrate cycle, first carbon oxidation, oxaloacetate => 2-oxoglutarate (M00010)
* Citrate cycle, second carbon oxidation, 2-oxoglutarate => oxaloacetate (M00011)
* Glycolysis, core module involving three-carbon compounds (M00002)
* Gluconeogenesis, oxaloacetate => fructose-6P (M00003)
* Pantothenate biosynthesis, valine/L-aspartate => pantothenate (M00119)
* Pentose phosphate pathway, non-oxidative phase, fructose-6P => ribose-5P (M00007)
* Proline biosynthesis, glutamate => proline (M00015)
* Threonine biosynthesis, aspartate => homoserine => threonine (M00018)
* Coenzyme A biosynthesis, pantothenate => CoA (M00120)
* Heme biosynthesis, plants and bacteria, glutamate => heme (M00121)
* Biotin biosynthesis, pimeloyl-ACP/CoA => biotin (M00123)
* Cytochrome c oxidase, prokaryotes (M00155)
* Glycine cleavage system (M00621)
* Galactose degradation, Leloir pathway, galactose => alpha-D-glucose-1P (M00632)
* UDP-Gal biosynthesis, Gal => UDP-Gal (M00554)
* Isoleucine biosynthesis, threonine => 2-oxobutanoate => isoleucine (M00570)
* F-type ATPase, prokaryotes and chloroplasts (M00157)
* Leucine biosynthesis, 2-oxoisovalerate => 2-oxoisocaproate (M00432)
* Fatty acid biosynthesis, elongation (M00083)
* CAM (Crassulacean acid metabolism), dark (M00168)
* Pyruvate oxidation, pyruvate => acetyl-CoA (M00307)
* dTDP-L-Rha biosynthesis, Glc-1P => dTDP-L-Rha (M00793)
* Lipoic acid biosynthesis, plants and bacteria, octanoyl-ACP => dihydrolipoyl-E2/H (M00881)
* Proline metabolism (M00972)
* GDP-Man biosynthesis, Fru-6P => GDP-Man (M01000)
